Lipopolysaccharide biosynthesis in Pleurocapsa sp. PCC 7327
Subsystem of Path2Models BMID000000142719, a genome-scale metabolic model of Pleurocapsa sp. PCC 7327. It holds 4 reactions and 5 genes.
The model assigns no subsystems; reactions are grouped by the KEGG pathway of their KEGG reaction, so a group may be only a fragment of its pathway. Arrows are two-way because the pipeline did not curate directions.

- H(+) + lipid A disaccharide + UDP <=> UDP-2,3-bis(3-hydroxytetradecanoyl)-D-glucosamine(2-) + lipid X(2-) in the intracellular. UDP-2,3-bis(3-hydroxytetradecanoyl)glucosamine:2,3-bis-(3-hydroxytetradecanoyl)-alpha-D-glucosaminyl-1-phosphate 2,3-bis(3-hydroxytetradecanoyl)-glucosaminyltransferase (EC 2.4.1.182), encoded by Ple7327_1105 or Ple7327_1519. KEGG R04606.
- UDP-2,3-bis(3-hydroxytetradecanoyl)-D-glucosamine(2-) + holo-[acyl-carrier protein] <=> (3R)-3-Hydroxytetradecanoyl-[acyl-carrier protein] + UDP-3-O-[(3R)-3-hydroxytetradecanoyl]-D-glucosamine(1-) in the intracellular. (3R)-3-hydroxymyristoyl-[acyl-carrier protein]:UDP-3-O-[(3R)-3-hydroxymyristoyl]-alpha-D-glucosamine N-acetyltransferase (EC 2.3.1.191), encoded by Ple7327_3547. KEGG R04550.
- UDP-3-O-[(3R)-3-hydroxytetradecanoyl]-N-acetyl-alpha-D-glucosamine + holo-[acyl-carrier protein] <=> (3R)-3-Hydroxytetradecanoyl-[acyl-carrier protein] + UDP-N-acetyl-alpha-D-glucosamine(2-) in the intracellular. (R)-3-Hydroxytetradecanoly-[acyl-carrier-protein]:UDP-N-acetyl-glucosamine 3-O-(3-hydroxytetradecanoyl)transferase (EC 2.3.1.129), encoded by Ple7327_1104. KEGG R04567.
- H2O + UDP-3-O-[(3R)-3-hydroxytetradecanoyl]-N-acetyl-alpha-D-glucosamine <=> UDP-3-O-[(3R)-3-hydroxytetradecanoyl]-D-glucosamine(1-) + acetate in the intracellular. UDP-3-O-[(3R)-3-hydroxymyristoyl]-N-acetylglucosamine amidohydrolase (EC 3.5.1.108), encoded by Ple7327_1046. KEGG R04587.

Genes: Ple7327_1105, Ple7327_1519, Ple7327_3547, Ple7327_1046, Ple7327_1104